Biosynthesis of nucleotide sugars - Clostridium baratii
KEGG pathway cbv01250
Organism: Clostridium baratii (Prokaryotes > Bacteria > Clostridia > Clostridium)
Projected from a reference pathway through KEGG orthologs, so not all of it need apply to this organism.
Class: Pathway map

UDP-MurNAc biosynthesis, Fru-6P => UDP-MurNAc (module M00995, complete in this genome)
1. D-Fructose 6-phosphate => D-Glucosamine 6-phosphate. L-Glutamine + D-Fructose 6-phosphate <=> L-Glutamate + D-Glucosamine 6-phosphate (R00768, EC 2.6.1.16). Catalysed by glutamine---fructose-6-phosphate transaminase (isomerizing): glmS (U729_1441).
2. D-Glucosamine 6-phosphate => alpha-D-Glucosamine 1-phosphate. alpha-D-Glucosamine 1-phosphate <=> D-Glucosamine 6-phosphate (R02060, EC 5.4.2.10). Catalysed by phosphoglucosamine mutase: glmM (U729_1412).
3. alpha-D-Glucosamine 1-phosphate => N-Acetyl-alpha-D-glucosamine 1-phosphate. Acetyl-CoA + alpha-D-Glucosamine 1-phosphate <=> CoA + N-Acetyl-alpha-D-glucosamine 1-phosphate (R05332, EC 2.3.1.157). Catalysed by bifunctional UDP-N-acetylglucosamine pyrophosphorylase / glucosamine-1-phosphate N-acetyltransferase: glmU (U729_1257).
4. N-Acetyl-alpha-D-glucosamine 1-phosphate => UDP-N-acetyl-alpha-D-glucosamine. UTP + N-Acetyl-alpha-D-glucosamine 1-phosphate <=> Diphosphate + UDP-N-acetyl-alpha-D-glucosamine (R00416, EC 2.7.7.23). Catalysed by bifunctional UDP-N-acetylglucosamine pyrophosphorylase / glucosamine-1-phosphate N-acetyltransferase: glmU.
5. UDP-N-acetyl-alpha-D-glucosamine => UDP-N-acetyl-3-(1-carboxyvinyl)-D-glucosamine. Phosphoenolpyruvate + UDP-N-acetyl-alpha-D-glucosamine <=> UDP-N-acetyl-3-(1-carboxyvinyl)-D-glucosamine + Orthophosphate (R00660, EC 2.5.1.7). Catalysed by UDP-N-acetylglucosamine 1-carboxyvinyltransferase: murA (U729_1034), murA (U729_1632).
6. UDP-N-acetyl-3-(1-carboxyvinyl)-D-glucosamine => UDP-N-acetylmuramate. UDP-N-acetylmuramate + NAD+ <=> UDP-N-acetyl-3-(1-carboxyvinyl)-D-glucosamine + NADH + H+ (R03191, EC 1.3.1.98). Catalysed by UDP-N-acetylmuramate dehydrogenase: murB (U729_770). Alternatively: UDP-N-acetylmuramate + NADP+ <=> UDP-N-acetyl-3-(1-carboxyvinyl)-D-glucosamine + NADPH + H+ (R03192, EC 1.3.1.98). Catalysed by UDP-N-acetylmuramate dehydrogenase: murB.

UDP-Glc biosynthesis, Glc => UDP-Glc (module M00549, complete in this genome)
1. alpha-D-Glucose => alpha-D-Glucose 6-phosphate. ATP + alpha-D-Glucose <=> ADP + alpha-D-Glucose 6-phosphate (R01786, EC 2.7.1.2). Catalysed by glucokinase: U729_705, U729_848.
2. alpha-D-Glucose 6-phosphate => D-Glucose 1-phosphate. D-Glucose 1-phosphate <=> alpha-D-Glucose 6-phosphate (R00959, EC 5.4.2.2). Catalysed by phosphoglucomutase: pgcA (U729_2882).
3. D-Glucose 1-phosphate => UDP-glucose. UTP + D-Glucose 1-phosphate <=> Diphosphate + UDP-glucose (R00289, EC 2.7.7.9). Catalysed by UTP--glucose-1-phosphate uridylyltransferase: galU (U729_496), galU (U729_518).

UDP-Gal biosynthesis, Gal => UDP-Gal (module M00554, complete in this genome)
1. alpha-D-Galactose => alpha-D-Galactose 1-phosphate. ATP + alpha-D-Galactose <=> ADP + alpha-D-Galactose 1-phosphate (R01092, EC 2.7.1.6). Catalysed by galactokinase: galK (U729_459).
2. alpha-D-Galactose 1-phosphate => UDP-alpha-D-galactose. UDP-glucose + alpha-D-Galactose 1-phosphate <=> D-Glucose 1-phosphate + UDP-alpha-D-galactose (R00955, EC 2.7.7.12). Catalysed by UDPglucose--hexose-1-phosphate uridylyltransferase: galT (U729_461).

UDP-GalNAcA biosynthesis, UDP-GlcNAc => UDP-GalNAcA (module M01036, partly present)
1. UDP-N-acetyl-alpha-D-glucosamine => UDP-N-acetyl-2-amino-2-deoxy-D-glucuronate. UDP-N-acetyl-alpha-D-glucosamine + 2 NAD+ + H2O <=> UDP-N-acetyl-2-amino-2-deoxy-D-glucuronate + 2 NADH + 2 H+ (R00421, EC 1.1.1.136). Catalysed by UDP-N-acetyl-D-glucosamine/UDP-N-acetyl-D-galactosamine dehydrogenase: U729_534.
2. UDP-N-acetyl-2-amino-2-deoxy-D-glucuronate <=> UDP-N-acetyl-D-galactosaminuronic acid. Reaction R08706. No gene is listed for this step.
3. From the substrate of step 1: UDP-N-acetyl-alpha-D-glucosamine <=> UDP-N-acetyl-D-galactosamine. Reaction R00418. No gene is listed for this step.
4. UDP-N-acetyl-D-galactosamine => UDP-N-acetyl-D-galactosaminuronic acid. UDP-N-acetyl-D-galactosamine + 2 NAD+ + H2O <=> UDP-N-acetyl-D-galactosaminuronic acid + 2 NADH + 2 H+ (R06894, EC 1.1.1.-). Catalysed by UDP-N-acetyl-D-glucosamine/UDP-N-acetyl-D-galactosamine dehydrogenase: U729_534.

GDP-Man biosynthesis, Fru-6P => GDP-Man (module M01000, partly present)
1. D-Fructose 6-phosphate <=> D-Mannose 6-phosphate. D-Mannose 6-phosphate <=> D-Fructose 6-phosphate (R00772, EC 5.3.1.8). Catalysed by mannose-6-phosphate isomerase: manA (U729_2020).
2. D-Mannose 6-phosphate => D-Mannose 1-phosphate. Reaction R01818. No gene is listed for this step.
3. D-Mannose 1-phosphate => GDP-mannose. GTP + D-Mannose 1-phosphate <=> Diphosphate + GDP-mannose (R00885, EC 2.7.7.13). Catalysed by mannose-1-phosphate guanylyltransferase: U729_1457.

Further reactions
- UDP-glucose => UDP-glucuronate. UDP-glucose + H2O + 2 NAD+ <=> UDP-glucuronate + 2 NADH + 2 H+ (R00286, EC 1.1.1.22). Catalysed by UDPglucose 6-dehydrogenase: ywqF (U729_535).
- UDP-N-acetyl-alpha-D-glucosamine <=> UDP-N-acetyl-D-mannosamine (R00420, EC 5.1.3.14). Catalysed by UDP-N-acetylglucosamine 2-epimerase (non-hydrolysing): U729_554.
- UDP-glucose <=> UDP-alpha-D-galactose (R00291, EC 5.1.3.2). Catalysed by UDP-glucose 4-epimerase: galE (U729_460), galE (U729_795).
- D-Glucose 1-phosphate => ADP-glucose. ATP + D-Glucose 1-phosphate <=> Diphosphate + ADP-glucose (R00948, EC 2.7.7.27). Catalysed by glucose-1-phosphate adenylyltransferase: glgC (U729_887), glgD (U729_894), glgC (U729_895).
- alpha-D-Glucose 6-phosphate <=> D-Fructose 6-phosphate (R13199, EC 5.3.1.9). Catalysed by glucose-6-phosphate isomerase: pgi (U729_1496).
- D-Fructose => D-Fructose 6-phosphate. ATP + D-Fructose <=> ADP + D-Fructose 6-phosphate (R00760, EC 2.7.1.4). Catalysed by fructokinase: U729_2058, U729_2344.

Modules complete in this genome
- UDP-Glc biosynthesis, Glc => UDP-Glc (M00549)
- UDP-Gal biosynthesis, Gal => UDP-Gal (M00554)
- UDP-GlcNAc biosynthesis, prokaryotes, Fru-6P => UDP-GlcNAc (M00909)
- UDP-MurNAc biosynthesis, Fru-6P => UDP-MurNAc (M00995)
